Pathway: O-Antigen repeat unit biosynthesis - Mannheimia pernigra ZY170218
KEGG pathway mann00542
Organism: Mannheimia pernigra ZY170218 (Prokaryotes > Bacteria > other Gammaproteobacteria > Mannheimia)
Genes are placed on KEGG's reference pathway by orthology. The organism may not use every step.
Only part of this genome's gene assignments is listed here.
Class: Metabolism > Glycan biosynthesis and metabolism

O-antigen is a repetitive glycan polymer synthesized as the most variable part in the lipopolysaccharide (LPS) biosynthesis (map00541). Structural diversity of O-antigen repeat units results from genetic diversity as summarized here for completely sequenced Escherichia coli genomes, many of which are for pathogenic strains.

Genes
* wecA (GM695_03095): UDP-N-acetylglucosamine--undecaprenyl-phosphate N-acetylglucosaminephosphotransferase [K02851; EC 2.7.8.33, 2.7.8.35]
